One subsystem of AGORA2 Salmonella enterica subsp enterica serovar Hadar str 2012K 0272, a genome-scale metabolic model of Salmonella enterica subsp enterica serovar Hadar str 2012K 0272, version 2.01: 13 reactions and 34 genes.

- 2-Hydroxy-3-oxoadipate + CO2 <-> 2-Oxoglutarate + glyoxylate + H+ in the cytosol. 2-Hydroxy-3-oxoadipate glyoxylate-lyase (carboxylating), encoded by L092_RS0117585.
- 2 glyoxylate + H+ -> 2-Hydroxy-3-oxopropanoate + CO2 in the cytosol. glyoxalate carboligase (EC 4.1.1.47), encoded by WP_001096865.1 or L092_RS0123085.
- 3-hydroxypyruvate <-> 2-Hydroxy-3-oxopropanoate in the cytosol. hydroxypyruvate isomerase (EC 5.3.1.22), encoded by L092_RS0102670 or L092_RS0123080 or WP_000943591.1.
- 2-Hydroxy-3-oxopropanoate + H+ + NADH -> D-glycerate + NAD+ in the cytosol. tartronate semialdehyde reductase irreversible, encoded by (L092_RS0123075 or WP_000765811.1 or L092_RS0119300 or WP_000178106.1) or (WP_000178106.1 or L092_RS0123075 or L092_RS0119300 or WP_000765811.1).
- ATP + D-glycerate -> D-Glycerate 2-phosphate + ADP + H+ in the cytosol. Glycerate Kinase (EC 2.7.1.165, 2.7.1.31), encoded by L092_RS0116850 or L092_RS0110905.
- 2-Hydroxy-3-oxopropanoate + H+ + NADPH <-> D-glycerate + NADP+ in the cytosol. tartronate semialdehyde reductase, NADP (EC 1.1.1.60), encoded by (L092_RS0123075 or WP_000765811.1 or L092_RS0119300 or WP_000178106.1) or (WP_000178106.1 or L092_RS0123075 or WP_000765811.1 or L092_RS0119300).
- glyoxylate + H2O + NAD+ -> 2 H+ + NADH + oxalate(2-) in the cytosol. Glyoxylate Oxidase, encoded by L092_RS0118700 or WP_001097682.1 or WP_000183988.1 or WP_000153505.1.
- CoA + H+ + L-malate <-> Acetyl-CoA + glyoxylate + H2O in the cytosol. Glyoxylate synthase, reversible (EC 2.3.3.9), encoded by 1328328.3.2513_44.peg.
- Formamide + H2O -> Formate + Ammonium in the cytosol. formamidase (EC 3.5.1.49), no gene assigned.
- Formate + NAD+ -> CO2 + NADH in the cytosol. Formate Dehydrogenase (EC 1.2.1.2), encoded by L092_RS0106485 or (L092_RS0106495 or L092_RS0106500) or L092_RS0106490 or (L092_RS0100210 or L092_RS0100205) or L092_RS0100195 or L092_RS0100200 or L092_RS0100215.
- H+ + (S)-lactaldehyde + NADH <-> (S)-propane-1,2-diol + NAD+ in the cytosol. lacaldehyde reductase (S-propane-1,2-diol forming) (EC 1.1.1.77), encoded by (L092_RS0102350 or WP_000013563.1 or WP_000009255.1) or (WP_000009255.1 or L092_RS0102350 or WP_000013563.1).
- 2-phosphonatoglycolate(3-) + H2O -> glycolate + phosphate in the cytosol. Phosphoglycolate Phosphatase (EC 3.1.3.18), encoded by L092_RS0112095 or WP_000359652.1.
- L-tartrate -> H2O + Oxaloacetate in the cytosol. L(+)-tartrate dehydratase (EC 4.2.1.32), encoded by L092_RS0119845 or (L092_RS0116970 or L092_RS0119850).

Genes: L092_RS0117585, L092_RS0106485, L092_RS0106495, L092_RS0106500, L092_RS0106490, L092_RS0100210, L092_RS0100205, L092_RS0100195, L092_RS0100200, L092_RS0100215, WP_001096865.1, L092_RS0123085, L092_RS0118700, WP_001097682.1, WP_000183988.1, WP_000153505.1, 1328328.3.2513_44.peg, L092_RS0116850, L092_RS0110905, L092_RS0102670, L092_RS0123080, WP_000943591.1, L092_RS0102350, WP_000013563.1, WP_000009255.1, L092_RS0112095, WP_000359652.1, L092_RS0119845, L092_RS0116970, L092_RS0119850, L092_RS0123075, WP_000765811.1, L092_RS0119300, WP_000178106.1

Subsystem: Glyoxylate and dicarboxylate metabolism